Veillonella dispar ATCC 17748 (cgj-tang/MAMBO_MCMC_run): Cofactor and Prosthetic Group Biosynthesis
Organism: Veillonella dispar ATCC 17748
91 reactions and 81 genes.
The model file names no subsystems; reactions are grouped by the subsystem or pathway that their identifiers have in BiGG, VMH, KEGG or MetaCyc, so a group may be only a fragment of its pathway.

1. 4-Hydroxy-L-threonine synthase, EC 4.2.3.1
   Water + O-Phospho-4-hydroxy-L-threonine → 4-Hydroxy-L-threonine + hydrogenphosphate  (cytosol)
   Genes: g.2193.peg.851 [g18]

2. acyl-carrier protein synthase, EC 2.7.8.7
   apoprotein + Coenzyme A → acyl carrier protein + proton + adenosine 3',5'-bismonophosphate(4-)  (cytosol)
   Genes: g.2193.peg.1420 [g42]

3. 8-amino-7-oxononanoate synthase (pimeloyl-ACP), EC 2.3.1.47
   L-alanine + proton + Pimeloyl-ACP ⇌ 8-Amino-7-oxononanoate + acyl carrier protein + carbon dioxide  (cytosol)
   Genes: 546273.3.peg.66 [g87]

4. adenosylmethionine-8-amino-7-oxononanoate transaminase, EC 2.6.1.62
   8-Amino-7-oxononanoate + S-Adenosyl-L-methionine ⇌ S-Adenosyl-4-methylthio-2-oxobutanoate + 7,8-Diaminononanoate  (cytosol)
   Genes: 546273.3.peg.1653 [g82]

5. dethiobiotin synthase, EC 6.3.3.3
   ATP + carbon dioxide + 7,8-Diaminononanoate → ADP + Dethiobiotin + 3 proton + hydrogenphosphate  (cytosol)
   Genes: 546273.3.peg.1652 [g165]

6. Biotin synthase, EC 2.8.1.6
   S-Adenosyl-L-methionine + Dethiobiotin + Sulfur → Biotin + 5-Deoxyadenosine + proton + L-methionine  (cytosol)
   Genes: 546273.3.peg.1631 [g112]

7. 8-amino-7-oxononanoate synthase, EC 2.3.1.47
   L-alanine + proton + Pimeloyl-CoA ⇌ 8-Amino-7-oxononanoate + carbon dioxide + Coenzyme A  (cytosol)
   Genes: g.2193.peg.1805 [g86]

8. adenosylcobyric acid synthase (glutamine-hydrolysing), EC 6.3.5.10
   Adenosyl cobyrinate diamide + 4 ATP + 4 L-glutamine + 4 Water → adenosyl-cobyric acid + 4 ADP + 4 L-glutamate(1-) + 4 proton + 4 hydrogenphosphate  (cytosol)
   Genes: 546273.3.peg.198 [g45]

9. dihydrofolate synthase, EC 6.3.2.12
   ATP + Dihydropteroate + L-glutamate(1-) → ADP + 7,8-Dihydrofolate + proton + hydrogenphosphate  (cytosol)
   Genes: 546273.3.peg.1175 [g174]

10. dihydrofolate reductase, EC 1.5.1.3
   7,8-Dihydrofolate + proton + Nicotinamide adenine dinucleotide phosphate - reduced ⇌ Nicotinamide adenine dinucleotide phosphate + 5,6,7,8-Tetrahydrofolate  (cytosol)
   Genes: 546273.3.peg.1009 [g173]

11. Glutamyl-tRNA synthetase, EC 6.1.1.17
   ATP + L-glutamate(1-) + tRNA (Glu) → AMP + L-Glutamyl-tRNA(Glu) + Diphosphate  (cytosol)
   Genes: g.2193.peg.1500 [g274]

12. glutamyl-tRNA reductase, EC 1.2.1.70
   L-Glutamyl-tRNA(Glu) + proton + Nicotinamide adenine dinucleotide phosphate - reduced → L-Glutamate 1-semialdehyde + Nicotinamide adenine dinucleotide phosphate + tRNA (Glu)  (cytosol)
   Genes: g.2193.peg.1074 [g273]

13. glutamate-1-semialdehyde aminotransferase, EC 5.4.3.8
   L-Glutamate 1-semialdehyde ⇌ 5-Amino-4-oxopentanoate  (cytosol)
   Genes: g.2193.peg.1588 [g243]

14. porphobilinogen synthase, EC 4.2.1.24
   2 5-Amino-4-oxopentanoate → 2 Water + proton + Porphobilinogen  (cytosol)
   Genes: g.2193.peg.1250 [g450]

15. hydroxymethylbilane synthase, EC 4.3.1.8
   Water + 4 Porphobilinogen → Hydroxymethylbilane + 4 Ammonium  (cytosol)
   Genes: g.2193.peg.1039 [g305]

16. uroporphyrinogen-III synthase, EC 4.2.1.75
   Hydroxymethylbilane → Water + Uroporphyrinogen III  (cytosol)
   Genes: g.2193.peg.1359 [g418]

17. uroporphyrinogen decarboxylase (uroporphyrinogen III), EC 4.1.1.37
   4 proton + Uroporphyrinogen III → 4 carbon dioxide + Coproporphyrinogen III  (cytosol)
   Genes: g.2193.peg.80 [g542]

18. coproporphyrinogen oxidase (O2 required), EC 1.3.3.3
   Coproporphyrinogen III + 2 proton + O2 → 2 carbon dioxide + 2 Water + Protoporphyrinogen IX  (cytosol)
   Genes: g.2193.peg.1005 [g142]

19. S-adenosylmethione:2-demthylmenaquinole methyltransferase (menaquinone 8), EC 2.1.1.163
   2-Demethylmenaquinol 8 + S-Adenosyl-L-methionine → S-Adenosyl-L-homocysteine + proton + Menaquinol 8  (cytosol)
   Genes: 546273.3.peg.1862 [g83]

20. 4-amino-2-methyl-5-phosphomethylpyrimidine synthetase
   5-amino-1-(5-phospho-D-ribosyl)imidazole + Water + Nicotinamide adenine dinucleotide → 4-Amino-2-methyl-5-phosphomethylpyrimidine + 2 Formate + 3 proton + Nicotinamide adenine dinucleotide - reduced  (cytosol)

21. phosphomethylpyrimidine kinase, EC 2.7.4.7
   4-Amino-2-methyl-5-phosphomethylpyrimidine + ATP → 2-Methyl-4-amino-5-hydroxymethylpyrimidine diphosphate + ADP  (cytosol)
   Genes: 546273.3.peg.1732 [g306]

22. thiamine-phosphate diphosphorylase, EC 2.5.1.3
   2-Methyl-4-amino-5-hydroxymethylpyrimidine diphosphate + 4-Methyl-5-(2-phosphoethyl)-thiazole + proton → Diphosphate + Thiamin monophosphate  (cytosol)
   Genes: 546273.3.peg.1733 [g521]

23. thiamine-phosphate kinase, EC 2.7.4.16
   ATP + Thiamin monophosphate → ADP + Thiamine diphosphate  (cytosol)
   Genes: g.2193.peg.1745 [g520]

24. aspartate 1-decarboxylase, EC 4.1.1.15
   L-aspartate(1-) + proton → beta-alanine + carbon dioxide  (cytosol)
   Genes: 546273.3.peg.173 [g94]

25. pantothenate synthase, EC 6.3.2.1
   beta-alanine + ATP + (R)-Pantoate → AMP + proton + (R)-Pantothenate + Diphosphate  (cytosol)
   Genes: 546273.3.peg.172 [g420]

26. pantothenate kinase, EC 2.7.1.33
   ATP + (R)-Pantothenate → D-4'-Phosphopantothenate + ADP + proton  (cytosol)
   Genes: 546273.3.peg.1403 [g446]

27. Cobinamide adenyltransferase, EC 2.5.1.17
   ATP + Cobinamide + proton ⇌ Adenosyl cobinamide + triphosphate(5-)  (cytosol)
   Genes: g.2193.peg.84 [g114] or g.2193.peg.1629 [g115]

28. Adenosyl cobinamide kinase, EC 2.7.1.156
   Adenosyl cobinamide + ATP → Adenosyl cobinamide phosphate + ADP + proton  (cytosol)
   Genes: g.2193.peg.747 [g51]

29. Adenosyl cobinamide phosphate guanyltransferase, EC 2.7.1.156
   Adenosyl cobinamide phosphate + GTP + proton → Adenosine-GDP-cobinamide + Diphosphate  (cytosol)
   Genes: 546273.3.peg.199 [g24]

30. Adenosylcobalamin 5-phosphate synthase, EC 3.1.3.73
   Adenosine-GDP-cobinamide + N1-(alpha-D-ribosyl)-5,6-dimethylbenzimidazole → Adenosylcobalamin + GMP + proton  (cytosol)
   Genes: 546273.3.peg.196 [g52]

31. 6-carboxyhexanoate-CoA ligase, EC 6.2.1.14
   ATP + Coenzyme A + Pimelate → AMP + Pimeloyl-CoA + Diphosphate  (cytosol)
   Genes: g.2193.peg.1302 [g125]

32. precorrin-2 C20-methyltransferase, EC 2.1.1.130
   S-Adenosyl-L-methionine + cobalt-precorrin 2 → S-Adenosyl-L-homocysteine + cobalt-precorrin 3 + proton  (cytosol)
   Genes: 546273.3.peg.1305 [g133]

33. precorrin-3B C17-methyltransferase, EC 2.1.1.131
   S-Adenosyl-L-methionine + cobalt-precorrin 3 → S-Adenosyl-L-homocysteine + cobalt-precorrin 4  (cytosol)
   Genes: 546273.3.peg.1295 [g134] or 546273.3.peg.1296 [g135]

34. precorrin-6A reductase, EC 1.3.1.54
   cobalt-precorrin 6 + proton + Nicotinamide adenine dinucleotide phosphate - reduced → cobalt-dihydro-precorrin 6 + Nicotinamide adenine dinucleotide phosphate  (cytosol)
   Genes: 546273.3.peg.1297 [g140]

35. 3,4-Dihydroxy-2-butanone-4-phosphate synthase, EC 4.1.99.12
   D-ribulose 5-phosphate(2-) → 3,4-dihydroxy-2-butanone 4-phosphate + Formate + proton  (cytosol)
   Genes: 546273.3.peg.154 [g164]

36. riboflavin synthase, EC 2.5.1.9
   4-(1-D-Ribitylamino)-5-aminouracil + 3,4-dihydroxy-2-butanone 4-phosphate → 6,7-Dimethyl-8-(1-D-ribityl)lumazine + 2 Water + hydrogenphosphate  (cytosol)
   Genes: 546273.3.peg.155 [g478]

37. riboflavin synthase, EC 2.5.1.9
   2 6,7-Dimethyl-8-(1-D-ribityl)lumazine → 4-(1-D-Ribitylamino)-5-aminouracil + Riboflavin  (cytosol)
   Genes: 546273.3.peg.153 [g479]

38. flavin reductase (NAD), EC 1.5.1.36, 1.5.1.41
   proton + Nicotinamide adenine dinucleotide - reduced + Riboflavin → Nicotinamide adenine dinucleotide + Reduced riboflavin  (cytosol)
   Genes: g.2193.peg.1825 [g156]

39. riboflavin kinase, EC 2.7.1.26
   ATP + Riboflavin → ADP + FMN + proton  (cytosol)
   Genes: 546273.3.peg.312 [g226]

40. FMN adenylyltransferase, EC 2.7.7.2
   ATP + FMN + proton → Flavin adenine dinucleotide oxidized + Diphosphate  (cytosol)
   Genes: 546273.3.peg.312 [g226]

41. dephospho-CoA kinase, EC 2.7.1.24
   ATP + Dephospho-CoA → ADP + Coenzyme A + proton  (cytosol)
   Genes: 546273.3.peg.323 [g192]

42. Erythrose 4-phosphate dehydrogenase, EC 1.2.1.72
   D-Erythrose 4-phosphate + Water + Nicotinamide adenine dinucleotide ⇌ 4-Phospho-D-erythronate + 2 proton + Nicotinamide adenine dinucleotide - reduced  (cytosol)
   Genes: 546273.3.peg.1347 [g208]

43. Erythronate 4-phosphate (4per) dehydrogenase, EC 1.1.1.290
   4-Phospho-D-erythronate + Nicotinamide adenine dinucleotide ⇌ proton + Nicotinamide adenine dinucleotide - reduced + 2-Oxo-3-hydroxy-4-phosphobutanoate  (cytosol)
   Genes: 546273.3.peg.1148 [g432]

44. GTP cyclohydrolase I, EC 3.5.4.16
   GTP + Water → 7,8-dihydroneopterin 3'-triphosphate(4-) + Formate + proton  (cytosol)
   Genes: 546273.3.peg.1236 [g286] or 546273.3.peg.1388 [g287]

45. GTP cyclohydrolase II (25drapp), EC 3.5.4.25
   GTP + 3 Water → 2,5-Diamino-6-(ribosylamino)-4-(3H)-pyrimidinone 5-phosphate + Formate + 2 proton + Diphosphate  (cytosol)
   Genes: 546273.3.peg.154 [g164]

46. diaminohydroxyphosphoribosylaminopryrimidine deaminase (25drapp), EC 3.5.4.26
   2,5-Diamino-6-(ribosylamino)-4-(3H)-pyrimidinone 5-phosphate + Water + proton → 5-Amino-6-(5-phosphoribosylamino)uracil + Ammonium  (cytosol)
   Genes: 546273.3.peg.152 [g88]

47. 5-amino-6-(5-phosphoribosylamino)uracil reductase, EC 1.1.1.193
   5-Amino-6-(5-phosphoribosylamino)uracil + proton + Nicotinamide adenine dinucleotide phosphate - reduced → 5-Amino-6-(5-phosphoribitylamino)uracil + Nicotinamide adenine dinucleotide phosphate  (cytosol)
   Genes: 546273.3.peg.152 [g88]

48. pyrimidine phosphatase, EC 3.1.3.-
   5-Amino-6-(5-phosphoribitylamino)uracil + Water → 4-(1-D-Ribitylamino)-5-aminouracil + hydrogenphosphate  (cytosol)
   Genes: Unknown [g12]

49. GTP diphosphokinase, EC 2.7.6.5
   ATP + GTP → AMP + Guanosine 3-diphosphate 5-triphosphate + proton  (cytosol)
   Genes: g.2193.peg.536 [g289]

50. Hydroxybenzoate octaprenyltransferase, EC 2.5.1.39
   4-hydroxybenzoate + all-trans-Octaprenyl diphosphate → 3-Octaprenyl-4-hydroxybenzoate + Diphosphate  (cytosol)
   Genes: Unknown [g12]

51. Octaprenyl-hydroxybenzoate decarboxylase, EC 4.1.1.-
   3-Octaprenyl-4-hydroxybenzoate + proton → 2-Octaprenylphenol + carbon dioxide  (cytosol)
   Genes: Unknown [g12]

52. 2-Octaprenylphenol hydroxylase (anaerobic)
   2-Octaprenylphenol + 2 ATP + 3 Water + Nicotinamide adenine dinucleotide → 2-Octaprenyl-6-hydroxyphenol + 2 ADP + 3 proton + Nicotinamide adenine dinucleotide - reduced + 2 hydrogenphosphate  (cytosol)

53. 2-octaprenyl-6-hydroxyphenol methylase, EC 2.1.1.222, 2.1.1.64
   2-Octaprenyl-6-hydroxyphenol + S-Adenosyl-L-methionine → 2-Octaprenyl-6-methoxyphenol + S-Adenosyl-L-homocysteine + proton  (cytosol)
   Genes: Unknown [g12]

54. 2-octaprenyl-6-methoxyphenol hydroxylase (anaerobic), EC 1.14.13.-
   2-Octaprenyl-6-methoxyphenol + 2 ATP + 3 Water + Nicotinamide adenine dinucleotide → 2-Octaprenyl-6-methoxy-1,4-benzoquinol + 2 ADP + 3 proton + Nicotinamide adenine dinucleotide - reduced + 2 hydrogenphosphate  (cytosol)

55. 2-Octaprenyl-6-methoxy-benzoquinol methylase, EC 2.1.1.201
   2-Octaprenyl-6-methoxy-1,4-benzoquinol + S-Adenosyl-L-methionine → 2-Octaprenyl-3-methyl-6-methoxy- 1,4-benzoquinol + S-Adenosyl-L-homocysteine + proton  (cytosol)
   Genes: 546273.3.peg.1862 [g83]

56. 2-Octaprenyl-3-methyl-6-methoxy-1,4-benzoquinol hydroxylase (anaerobic), EC 1.14.13.-
   2-Octaprenyl-3-methyl-6-methoxy- 1,4-benzoquinol + 2 ATP + 3 Water + Nicotinamide adenine dinucleotide → 2-Octaprenyl-3-methyl-5-hydroxy-6-methoxy-1,4-benzoquinol + 2 ADP + 3 proton + Nicotinamide adenine dinucleotide - reduced + 2 hydrogenphosphate  (cytosol)

57. 3-Dimethylubiquinonol 3-methyltransferase, EC 2.1.1.64
   2-Octaprenyl-3-methyl-5-hydroxy-6-methoxy-1,4-benzoquinol + S-Adenosyl-L-methionine → S-Adenosyl-L-homocysteine + proton + Ubiquinol-8  (cytosol)

58. hydroxyethylthiazole kinase, EC 2.7.1.50
   4-Methyl-5-(2-hydroxyethyl)-thiazole + ATP → 4-Methyl-5-(2-phosphoethyl)-thiazole + ADP + proton  (cytosol)
   Genes: g.2193.peg.95 [g298]

59. hydroxymethylpyrimidine kinase (ATP), EC 2.7.1.49
   4-Amino-5-hydroxymethyl-2-methylpyrimidine + ATP → 4-Amino-2-methyl-5-phosphomethylpyrimidine + ADP + proton  (cytosol)
   Genes: 546273.3.peg.1732 [g306]

60. 6-hydroxymethyl-dihydropterin pyrophosphokinase, EC 2.7.6.3
   6-hydroxymethyl dihydropterin + ATP → 6-hydroxymethyl-dihydropterin pyrophosphate + AMP + proton  (cytosol)
   Genes: 546273.3.peg.1391 [g308]

61. dihydropteroate synthase, EC 2.5.1.15
   4-Aminobenzoate + 6-hydroxymethyl-dihydropterin pyrophosphate → Dihydropteroate + Diphosphate  (cytosol)
   Genes: 546273.3.peg.1389 [g186]

62. isochorismate synthase, EC 5.4.99.6
   chorismate ⇌ Isochorismate  (cytosol)
   Genes: 546273.3.peg.1782 [g318]

63. 2-C-methyl-D-erythritol 4-phosphate cytidylyltransferase, EC 2.7.7.60
   2-C-methyl-D-erythritol 4-phosphate + CTP + proton → 4-(cytidine 5-diphospho)-2-C-methyl-D-erythritol + Diphosphate  (cytosol)
   Genes: g.2193.peg.1592 [g356] or g.2193.peg.1455 [g357]

64. 4-(cytidine 5-diphospho)-2-C-methyl-D-erythritol kinase, EC 2.7.1.148
   4-(cytidine 5-diphospho)-2-C-methyl-D-erythritol + ATP → 2-phospho-4-(cytidine 5-diphospho)-2-C-methyl-D-erythritol + ADP + proton  (cytosol)
   Genes: g.2193.peg.1659 [g124]

65. 2-C-methyl-D-erythritol 2,4-cyclodiphosphate synthase, EC 4.6.1.12
   2-phospho-4-(cytidine 5-diphospho)-2-C-methyl-D-erythritol → 2-C-methyl-D-erythritol 2,4-cyclodiphosphate + CMP  (cytosol)
   Genes: Unknown [g12]

66. 2C-methyl-D-erythritol 2,4 cyclodiphosphate dehydratase, EC 1.17.7.1
   2-C-methyl-D-erythritol 2,4-cyclodiphosphate + Nicotinamide adenine dinucleotide - reduced → 1-hydroxy-2-methyl-2-(E)-butenyl 4-diphosphate + Water + Nicotinamide adenine dinucleotide  (cytosol)
   Genes: g.2193.peg.1385 [g355]

67. 1-hydroxy-2-methyl-2-(E)-butenyl 4-diphosphate reductase (dmpp), EC 1.17.1.2
   1-hydroxy-2-methyl-2-(E)-butenyl 4-diphosphate + proton + Nicotinamide adenine dinucleotide - reduced → Dimethylallyl diphosphate + Water + Nicotinamide adenine dinucleotide  (cytosol)
   Genes: g.2193.peg.1056 [g191]

68. dimethylallyltranstransferase, EC 2.5.1.1
   Dimethylallyl diphosphate + Isopentenyl diphosphate → Geranyl diphosphate + Diphosphate  (cytosol)
   Genes: g.2193.peg.559 [g189] and (g.2193.peg.559 [g189] or g.2193.peg.88 [g190]) and Unknown [g12] and Unknown [g12]

69. geranyltranstransferase, EC 2.5.1.10
   Geranyl diphosphate + Isopentenyl diphosphate → Farnesyl diphosphate + Diphosphate  (cytosol)
   Genes: (g.2193.peg.559 [g189] or g.2193.peg.88 [g190]) and Unknown [g12] and g.2193.peg.559 [g189] and Unknown [g12]

70. Undecaprenyl diphosphate synthase, EC 2.5.1.31
   Farnesyl diphosphate + 8 Isopentenyl diphosphate → 8 Diphosphate + Undecaprenyl diphosphate  (cytosol)
   Genes: g.2193.peg.1333 [g235]

71. 1-hydroxy-2-methyl-2-(E)-butenyl 4-diphosphate reductase (ipdp), EC 1.17.1.2
   1-hydroxy-2-methyl-2-(E)-butenyl 4-diphosphate + proton + Nicotinamide adenine dinucleotide - reduced → Water + Isopentenyl diphosphate + Nicotinamide adenine dinucleotide  (cytosol)
   Genes: g.2193.peg.1056 [g191]

72. 3-methyl-2-oxobutanoate hydroxymethyltransferase, EC 2.1.2.11
   3-methyl-2-oxobutanoate + Water + 5,10-Methylenetetrahydrofolate → 2-Dehydropantoate + 5,6,7,8-Tetrahydrofolate  (cytosol)
   Genes: g.2193.peg.731 [g8]

73. NAD kinase, EC 2.7.1.23
   ATP + Nicotinamide adenine dinucleotide → ADP + proton + Nicotinamide adenine dinucleotide phosphate  (cytosol)
   Genes: g.2193.peg.621 [g381]

74. NAD synthase (nh3), EC 6.3.1.5
   ATP + Deamino-NAD+ + Ammonium → AMP + proton + Nicotinamide adenine dinucleotide + Diphosphate  (cytosol)
   Genes: 546273.3.peg.1694 [g382]

75. nicotinamide-nucleotide adenylyltransferase, EC 2.7.7.1
   ATP + proton + NMN → Nicotinamide adenine dinucleotide + Diphosphate  (cytosol)
   Genes: g.2193.peg.1833 [g389]

76. nicotinamidase, EC 3.5.1.19
   Water + Nicotinamide → Nicotinate + Ammonium  (cytosol)
   Genes: g.2193.peg.1328 [g380]

77. nicotinate-nucleotide diphosphorylase (carboxylating), EC 2.4.2.19
   2 proton + 5-Phospho-alpha-D-ribose 1-diphosphate + quinolinate(2-) → carbon dioxide + Nicotinate D-ribonucleotide + Diphosphate  (cytosol)
   Genes: g.2193.peg.817 [g396]

78. Nicotinate-nucleotide dimethylbenzimidazole phosphoribosyltransferase, EC 2.4.2.21
   5,6-Dimethylbenzimidazole + Nicotinate D-ribonucleotide → N1-(5-Phospho-alpha-D-ribosyl)-5,6-dimethylbenzimidazole + proton + Nicotinate  (cytosol)
   Genes: g.2193.peg.1436 [g392] or g.2193.peg.1532 [g393] or g.2193.peg.1840 [g394] or g.2193.peg.1112 [g395]

79. alpha-ribazole 5-phosphate phosphatase, EC 3.1.3.-
   N1-(5-Phospho-alpha-D-ribosyl)-5,6-dimethylbenzimidazole + Water → hydrogenphosphate + N1-(alpha-D-ribosyl)-5,6-dimethylbenzimidazole  (cytosol)
   Genes: Unknown [g12]

80. phosphopantothenoylcysteine decarboxylase, EC 4.1.1.36
   N-((R)-4-Phosphopantothenoyl)-L-cysteine + proton → carbon dioxide + Pantetheine 4'-phosphate  (cytosol)
   Genes: 546273.3.peg.259 [g451]

81. pyridoxamine kinase, EC 4.2.3.12
   ATP + Pyridoxamine → ADP + proton + Pyridoxamine 5'-phosphate  (cytosol)
   Genes: g.2193.peg.646 [g278] or g.2193.peg.883 [g473]

82. pyridoxal kinase, EC 1.4.3.6
   ATP + Pyridoxal → ADP + proton + Pyridoxal 5'-phosphate  (cytosol)
   Genes: 546273.3.peg.1377 [g474]

83. pyridoxine kinase, EC 3.4.2.1
   ATP + Pyridoxine → ADP + proton + Pyridoxine 5'-phosphate  (cytosol)
   Genes: g.2193.peg.646 [g278] or g.2193.peg.883 [g473]

84. 2-succinyl-6-hydroxy-2,4-cyclohexadiene-1-carboxylate synthase, EC 4.2.99.20
   2-Succinyl-5-enolpyruvyl-6-hydroxy-3-cyclohexene-1-carboxylate → 2-Succinyl-6-hydroxy-2,4-cyclohexadiene-1-carboxylate + pyruvate  (cytosol)
   Genes: 546273.3.peg.1784 [g495]

85. O-succinylbenzoate-CoA synthase, EC 4.2.1.-
   2-Succinyl-6-hydroxy-2,4-cyclohexadiene-1-carboxylate → Water + o-Succinylbenzoate  (cytosol)
   Genes: 546273.3.peg.1787 [g503]

86. o-succinylbenzoate-CoA ligase, EC 6.2.1.26
   ATP + Coenzyme A + o-Succinylbenzoate → AMP + Diphosphate + O-Succinylbenzoyl-CoA  (cytosol)
   Genes: 546273.3.peg.1786 [g502]

87. naphthoate synthase, EC 4.1.3.36
   O-Succinylbenzoyl-CoA → Coenzyme A + 1,4-Dihydroxy-2-naphthoate  (cytosol)
   Genes: g.2193.peg.44 [g176]

88. 1,4-dihydroxy-2-naphthoate octaprenyltransferase
   1,4-Dihydroxy-2-naphthoate + all-trans-Octaprenyl diphosphate → 2-Demethylmenaquinone 8 + carbon dioxide + proton + Diphosphate  (cytosol)
   Genes: 546273.3.peg.1817 [g175]

89. 1-deoxy-D-xylulose 5-phosphate synthase, EC 4.1.3.37
   Glyceraldehyde 3-phosphate + proton + pyruvate → carbon dioxide + 1-deoxy-D-xylulose 5-phosphate  (cytosol)
   Genes: 546273.3.peg.1752 [g207]

90. sirohydrochlorin ferrochelatase, EC 2.1.1.107, 1.3.1.76, 4.99.1.4
   Fe2+ + sirohydrochlorin → 3 proton + Siroheme  (cytosol)
   Genes: g.2193.peg.1830 [g215]

91. thiamine kinase, EC 2.7.1.89
   ATP + Thiamin → ADP + proton + Thiamin monophosphate  (cytosol)